Alcanivorax-pacificus (paromita98/RECONSTRUCTION-OF-GENOME-SCALE-METABOLIC-MODEL): PWY-8017-2
Organism: Isoalcanivorax pacificus
18 reactions and 11 genes.

1. L-Tryptophan:2-oxoglutarate aminotransferase, EC 2.6.1.1, 2.6.1.57, 2.6.1.27
   2-Oxoglutarate + L-Tryptophan <=> L-Glutamate + Indolepyruvate  (cytosol)
   Genes: NZ_CP004387_1_2312459_2313628 or NZ_CP004387_1_766804_765707

2. 5-Hydroxy-L-tryptophan:2-oxoglutarate aminotransferase, EC 2.6.1.1, 2.6.1.57, 2.6.1.27
   2-Oxoglutarate + 5-Hydroxy-L-tryptophan <=> L-Glutamate + 5-Hydroxyindolepyruvate  (cytosol)
   Genes: NZ_CP004387_1_2312459_2313628 or NZ_CP004387_1_766804_765707

3. Indolelactate:NAD+ oxidoreductase, EC 1.1.1.110, 1.1.1.222
   NAD + Indolelactate <=> H+ + NADH + Indolepyruvate  (cytosol)

4. Phenyllactate:NAD+ oxidoreductase, EC 1.1.1.110, 1.1.1.222
   NAD + PLCT <=> H+ + NADH + Phenylpyruvate  (cytosol)

5. Phenyllactate:NADP+ oxidoreductase, EC 1.1.1.110, 1.1.1.222
   NADP + PLCT <=> H+ + NADPH + Phenylpyruvate  (cytosol)

6. 4-hydroxyphenyllactate:NAD+ oxidoreductase, EC 1.1.1.110, 1.1.1.222
   NAD + HPL <=> H+ + NADH + p-hydroxyphenylpyruvate  (cytosol)

7. (R)-3-(4-hydroxyphenyl)lactate:NAD+ 2-oxidoreductase, EC 1.1.1.110, 1.1.1.222
   NAD + (R)-3-(4-Hydroxyphenyl)lactate <=> H+ + NADH + p-hydroxyphenylpyruvate  (cytosol)

8. 4-Hydroxyphenyllactate:NADP+ oxidoreductase, EC 1.1.1.110, 1.1.1.222
   NADP + HPL <=> H+ + NADPH + p-hydroxyphenylpyruvate  (cytosol)

9. (R)-3-(4-hydroxyphenyl)lactate:NADP+ 2-oxidoreductase, EC 1.1.1.110, 1.1.1.222
   NADP + (R)-3-(4-Hydroxyphenyl)lactate <=> H+ + NADPH + p-hydroxyphenylpyruvate  (cytosol)

10. (E)-cinnamoyl-CoA:(R)-phenyllactate CoA-transferase, EC 2.8.3.17
   H+ + PLCT + Cinnamoyl-CoA => (E)-Cinnamate + (R)-Phenyllactyl-CoA  (cytosol)

11. 3-(aryl)acrylate reductase, EC 1.3.8.15
   (E)-Cinnamate + ETF-Reduced => H+ + ETF-Oxidized + Phenylpropanoate  (cytosol)
   Genes: NZ_CP004387_1_1486070_1487230 or NZ_CP004387_1_1494257_1495345 or NZ_CP004387_1_1655092_1656213 or NZ_CP004387_1_1928012_1926861 or NZ_CP004387_1_21444_22580 or NZ_CP004387_1_2839150_2838017 or NZ_CP004387_1_3649674_3650813 or NZ_CP004387_1_369686_368481 or NZ_CP004387_1_984489_985610

12. (R)-3-(aryl)lactoyl-CoA dehydratase, EC 4.2.1.175
   (R)-Phenyllactyl-CoA => H2O + H+ + Cinnamoyl-CoA  (cytosol)

13. (R)-3-(aryl)lactoyl-CoA dehydratase, EC 4.2.1.175
   (R)-3-(indol-3-yl)lactoyl-CoA => H2O + (E)-3-(indol-3-yl)acryloyl-CoA  (cytosol)

14. 3-(aryl)acryloyl-CoA:(R)-3-(aryl)lactate CoA-transferase, EC 2.8.3.17
   Indolelactate + (E)-3-(indol-3-yl)acryloyl-CoA <=> (R)-3-(indol-3-yl)lactoyl-CoA + (2E)-3-(1H-indol-3-yl)prop-2-enoate  (cytosol)

15. 3-(aryl)acrylate reductase, EC 1.3.8.15
   ETF-Reduced + (2E)-3-(1H-indol-3-yl)prop-2-enoate => H+ + ETF-Oxidized + 3-(1H-indol-3-yl)propanoate  (cytosol)
   Genes: NZ_CP004387_1_1486070_1487230 or NZ_CP004387_1_1494257_1495345 or NZ_CP004387_1_1655092_1656213 or NZ_CP004387_1_1928012_1926861 or NZ_CP004387_1_21444_22580 or NZ_CP004387_1_2839150_2838017 or NZ_CP004387_1_3649674_3650813 or NZ_CP004387_1_369686_368481 or NZ_CP004387_1_984489_985610

16. (R)-3-(aryl)lactoyl-CoA dehydratase, EC 4.2.1.175
   (2R)-2-hydroxy-3-(4-hydroxyphenyl)propanoyl-CoA => H2O + 4-Coumaroyl-CoA  (cytosol)

17. 3-(aryl)acryloyl-CoA:(R)-3-(aryl)lactate CoA-transferase, EC 2.8.3.17
   4-Coumaroyl-CoA + (R)-3-(4-Hydroxyphenyl)lactate <=> 4-Coumarate + (2R)-2-hydroxy-3-(4-hydroxyphenyl)propanoyl-CoA  (cytosol)

18. 3-(aryl)acrylate reductase, EC 1.3.8.15
   4-Coumarate + ETF-Reduced => H+ + ETF-Oxidized + Phloretate  (cytosol)
   Genes: NZ_CP004387_1_1486070_1487230 or NZ_CP004387_1_1494257_1495345 or NZ_CP004387_1_1655092_1656213 or NZ_CP004387_1_1928012_1926861 or NZ_CP004387_1_21444_22580 or NZ_CP004387_1_2839150_2838017 or NZ_CP004387_1_3649674_3650813 or NZ_CP004387_1_369686_368481 or NZ_CP004387_1_984489_985610